bg11-EX_photon_e:478.046-control_9h_30Context_Model (extrevaro/e-merlin): Glyoxylate and dicarboxylate metabolism
Organism: an organism or community that the file does not name
4 reactions and 7 genes.
The model file names no subsystems; reactions are grouped by the subsystem or pathway that their identifiers have in BiGG, VMH, KEGG or MetaCyc, so a group may be only a fragment of its pathway.

1. Glycolate oxidase (GLYCTO1), EC 1.1.3.15
   O2 + Glycolate C2H3O3 → Hydrogen peroxide + Glyoxylate  (cytosol)
   Genes: (SGL_RS03315 and SGL_RS04800 and SGL_RS09800) or (SGL_RS03315 and SGL_RS04800 and SGL_RS13765)

2. 2-dehydro-3-deoxy-phosphogluconate aldolase (DDPGA), EC 4.1.3.16, 4.1.3.42
   4 Hydroxy 2 oxoglutarate C5H4O6 ⇌ Pyruvate + Glyoxylate  (cytosol)
   Genes: SGL_RS15700

3. Serine-glyoxilate aminotransferase (SPT_syn), EC 2.6.1.45
   Glyoxylate + L-Serine ⇌ Glycine + Hydroxypyruvate  (cytosol)
   Genes: SGL_RS11200

4. Glyoxylate dehydrogenase (GLXO3r), EC 1.2.3.5
   H2O + O2 + Glyoxylate ⇌ H+ + Hydrogen peroxide + Oxalate  (cytosol)
   Genes: SGL_RS11230